Glyoxylate Metabolism in Variovorax paradoxus 110B
Subsystem of EMBL GEMs Variovorax paradoxus 110B, a genome-scale metabolic model of Variovorax paradoxus 110B. It holds 3 reactions and 4 genes.
The model file names no subsystems; reactions are grouped by the subsystem or pathway that their identifiers have in BiGG, VMH, KEGG or MetaCyc, so a group may be only a fragment of its pathway.

reaction | equation | compartment | EC | gene rule | PMID
GLXCL: Glyoxalate carboligase | 2 Glyoxylate + H+ => 2-Hydroxy-3-oxopropanoate + CO2 | cytosol | 4.1.1.47 | WP_019657003.1 | -
GLYCLTDx: Glycolate dehydrogenase (NAD) | Glyoxylate + H+ + Nicotinamide adenine dinucleotide - reduced => Glycolate + Nicotinamide adenine dinucleotide | cytosol | 1.1.1.79 | WP_019656009.1 or FHY06_RS27500 or WP_019658542.1 | -
GLYCLTDy: Glycolate dehydrogenase (NADP) | Glyoxylate + H+ + Nicotinamide adenine dinucleotide phosphate - reduced => Glycolate + Nicotinamide adenine dinucleotide phosphate | cytosol | 1.1.1.79 | WP_019656009.1 or FHY06_RS27500 or WP_019658542.1 | -

Genes: WP_019657003.1, WP_019656009.1, FHY06_RS27500, WP_019658542.1